Cardiolipin Biosynthesis CL(18:0/18:0/20:4(5Z,8Z,11Z,14Z)/18:0) (SMP0093531, PW094552)

Organism: Rattus norvegicus
Category: Metabolic

Summary
Cardiolipin (CL) is an important component of the inner mitochondrial membrane where it constitutes about 20% of the total lipid composition. It is essential for the optimal function of numerous enzymes that are involved in mitochondrial energy metabolism (Wikipedia). Cardiolipin biosynthesis occurs mainly in the mitochondria, but there also exists an alternative synthesis route for CDP-diacylglycerol that takes place in the endoplasmic reticulum. This second route may supplement this pathway. All membrane-localized enzymes are coloured dark green in the image. First, dihydroxyacetone phosphate (or glycerone phosphate) from glycolysis is used by the cytosolic enzyme glycerol-3-phosphate dehydrogenase [NAD(+)] to synthesize sn-glycerol 3-phosphate. Second, the mitochondrial outer membrane enzyme glycerol-3-phosphate acyltransferase esterifies an acyl-group to the sn-1 position of sn-glycerol 3-phosphate to form 1-acyl-sn-glycerol 3-phosphate (lysophosphatidic acid or LPA). Third, the enzyme 1-acyl-sn-glycerol-3-phosphate acyltransferase converts LPA into phosphatidic acid (PA or 1,2-diacyl-sn-glycerol 3-phosphate) by esterifying an acyl-group to the sn-2 position of the glycerol backbone. PA is then transferred to the inner mitochondrial membrane to continue cardiolipin synthesis. Fourth, magnesium-dependent phosphatidate cytidylyltransferase catalyzes the conversion of PA into CDP-diacylglycerol. Fifth, CDP-diacylglycerol--glycerol-3-phosphate 3-phosphatidyltransferase synthesizes phosphatidylglycerophosphate (PGP). Sixth, phosphatidylglycerophosphatase and protein-tyrosine phosphatase dephosphorylates PGP to form phosphatidylglycerol (PG). Last, cardiolipin synthase catalyzes the synthesis of cardiolipin by transferring a phosphatidyl group from a second CDP-diacylglycerol to PG. It requires a divalent metal cation cofactor.

Reactions and transport
1. NADH + Dihydroxyacetone phosphate + Hydrogen Ion => NAD + Glycerol 3-phosphate; catalyst: Glycerol-3-phosphate dehydrogenase [NAD(+)], cytoplasmic (Gpd1l)
2. Stearoyl-CoA + Glycerol 3-phosphate => Coenzyme A + LPA(18:0/0:0); catalyst: Glycerol-3-phosphate acyltransferase 2, mitochondrial (Gpat2)
3. Stearoyl-CoA + LPA(18:0/0:0) => Coenzyme A + PA(18:0/18:0); catalyst: 1-acylglycerol-3-phosphate O-acyltransferase 1
4. Transport: PA(18:0/18:0) [Mitochondrial Outer Membrane] => PA(18:0/18:0) [Mitochondrial Inner Membrane]
5. Cytidine triphosphate + PA(18:0/18:0) => Pyrophosphate + CDP-DG(18:0/18:0); catalyst: Phosphatidate cytidylyltransferase (Cds2); EC 2.7.7.41
6. CDP-DG(18:0/18:0) + Glycerol 3-phosphate => Cytidine monophosphate + PGP(18:0/18:0); catalyst: CDP-diacylglycerol--glycerol-3-phosphate 3-phosphatidyltransferase (Pgs1); EC 2.7.8.5
7. Water + PGP(18:0/18:0) => PG(18:0/18:0) + Phosphate; catalyst: Phosphatidylglycerophosphatase and protein-tyrosine phosphatase 1 (Ptpmt1)
8. CDP-DG(20:4(5Z,8Z,11Z,14Z)/18:0) + PG(18:0/18:0) => Cytidine monophosphate + CL(18:0/18:0/20:4(5Z,8Z,11Z,14Z)/18:0); catalyst: Cardiolipin synthase (CMP-forming) (Crls1)

Linked pathways
Glycolysis via Dihydroxyacetone phosphate

Proteins
Phosphatidate cytidylyltransferase (Cds2, G3V8W2); Phosphatidylglycerophosphatase and protein-tyrosine phosphatase 1 (Ptpmt1, G3V7B6); CDP-diacylglycerol--glycerol-3-phosphate 3-phosphatidyltransferase (Pgs1, D4A5W8); Cardiolipin synthase (CMP-forming) (Crls1, Q5U2V5); Glycerol-3-phosphate dehydrogenase [NAD(+)] (Gpd1l, D3ZAP9); Glycerol-3-phosphate acyltransferase 2, mitochondrial (Gpat2, D3ZI76); 1-acylglycerol-3-phosphate O-acyltransferase 1

Metabolites
CDP-DG(18:0/18:0); CDP-DG(20:4(5Z,8Z,11Z,14Z)/18:0); CL(18:0/18:0/20:4(5Z,8Z,11Z,14Z)/18:0); Coenzyme A; Cytidine monophosphate; Cytidine triphosphate; Dihydroxyacetone phosphate; Glycerol 3-phosphate; Hydrogen Ion; LPA(18:0/0:0); NAD; NADH; PA(18:0/18:0); PG(18:0/18:0); PGP(18:0/18:0); Phosphate; Pyrophosphate; Stearoyl-CoA; Water